One subsystem of Bacteroides sp. 9_1_42FAA (cgj-tang/MAMBO_MCMC_run), a genome-scale metabolic model of Bacteroides sp.: 4 reactions and 4 genes.
The model file names no subsystems; reactions are grouped by the subsystem or pathway that their identifiers have in BiGG, VMH, KEGG or MetaCyc, so a group may be only a fragment of its pathway.

1. 3-deoxy-D-manno-octulosonic acid transferase, EC 2.4.99.13
   CMP-3-deoxy-D-manno-octulosonate + KDO-lipid IV(A) <-> CMP + proton + KDO(2)-lipid IV(A)  (cytosol)
   Genes: 0000000.0.peg.4166 [g178]

2. 3-deoxy-D-manno-octulosonic-acid 8-phosphate synthease, reversible, EC 2.5.1.55
   D-Arabinose 5-phosphate + Water + Phosphoenolpyruvate <-> 3-Deoxy-D-manno-octulosonate 8-phosphate + hydrogenphosphate  (cytosol)
   Genes: 0000000.0.peg.3742 [g410]

3. sedoheptulose 7-phosphate isomerase (reversible), EC 5.3.1.-
   Sedoheptulose 7-phosphate <-> D-Glycero-D-manno-heptose 7-phosphate  (cytosol)

4. dTDP-4-dehydrorhamnose reductase, reversible, EC 1.1.1.133
   dTDP-4-dehydro-6-deoxy-L-mannose(2-) + proton + Nicotinamide adenine dinucleotide phosphate - reduced <-> dTDP-L-rhamnose + Nicotinamide adenine dinucleotide phosphate  (cytosol)
   Genes: 0000000.0.peg.1601 [g672] or 0000000.0.peg.560 [g673]

Subsystem: Lipopolysaccharide biosynthesis